histidine synthesis in Arabidopsis thaliana
Subsystem of Arnold2014_WT_cold_Loopless_Cyclic_Nmin (HAHerrmann/FluxSamplingCol0Fum2), a genome-scale metabolic model of Arabidopsis thaliana. It holds 10 reactions and 11 genes.

reaction | equation | compartment | EC | gene rule | PMID
ATP PR-transferase | ATP + 5-Phosphoribosyl 1-pyrophosphate => 5-Phosphoribosyl-ATP + H+, proton + Diphosphate, Pyrophosphate | chloroplast | 2.4.2.17 | ATP-PRT1 or ATP-PRT2 | - Closed in the default model.
Pr-ATP diphosphatase | H2O, water + 5-Phosphoribosyl-ATP => 2 H+, proton + 5-Phosphoribosyl-AMP + Diphosphate, Pyrophosphate | chloroplast | 3.6.1.31 | AT-IE | - Closed in the default model.
Pr-AMP cyclohydrolase | H2O, water + 5-Phosphoribosyl-AMP => 1-(5-Phosphoribosyl)-5-[(5-phosphoribosylamino)methylideneamino]imidazole-4-carboxamide | chloroplast | 3.5.4.19 | AT-IE | - Closed in the default model.
P-AICAR-P isomerase | 1-(5-Phosphoribosyl)-5-[(5-phosphoribosylamino)methylideneamino]imidazole-4-carboxamide => 5-[(5-phospho-1-deoxyribulos-1-ylamino)methylideneamino]-1-(5-phosphoribosyl)imidazole-4-carboxamide | chloroplast | 5.3.1.16 | APG10 | - Closed in the default model.
ImGP synthase | Glutamine + 5-[(5-phospho-1-deoxyribulos-1-ylamino)methylideneamino]-1-(5-phosphoribosyl)imidazole-4-carboxamide => 5-Amino-1-(5-Phospho-D-ribosyl)imidazole-4-carboxamide + Glutamate + Erythro-1-imidazol-4-glycerol 3-phosphate | chloroplast | 2.4.2.-, 4.1.3.- | AT-HF | - Closed in the default model.
ImGP dehydratase | Erythro-1-imidazol-4-glycerol 3-phosphate => H2O, water + Imidazole acetol-phosphate | chloroplast | 4.2.1.19 | IGPD or HISN5B | - Closed in the default model.
Hisol-P phosphatase | H2O, water + Histidinol phosphate => Orthophosphate + Histidinol | chloroplast | 3.1.3.15 | IMPL2 | - Closed in the default model.
Hisol-P dehydrogenase | Histidinol + NAD+ => Histidinal + 2 H+, proton + NADH | chloroplast | 1.1.1.23 | HDH | - Closed in the default model.
Hisal-P dehydrogenase | H2O, water + NAD+ + Histidinal => H+, proton + NADH + Histidine | chloroplast | 1.1.1.23 | HDH | - Closed in the default model.
Hisol-P transaminase | Imidazole acetol-phosphate + Glutamate => Histidinol phosphate + alpha-Ketoglutarate, 2-Oxoglutarate | chloroplast | 2.6.1.9 | HPA1 or HISN6B | - Closed in the default model.

Genes: ATP-PRT1, ATP-PRT2, AT-IE, APG10, AT-HF, IGPD, HISN5B, HPA1, HISN6B, IMPL2, HDH